Reactions with no subsystem in Latilactobacillus sakei (part 1 of 2)
Subsystem of Lactobacillus sakei strain J54 (Tjmoutinho/Lactobacillus), a genome-scale metabolic model of Latilactobacillus sakei. It holds 259 reactions and 191 genes.

1. N-Acyl-L-aspartate amidohydrolase (rxn00390_c), EC 3.5.1.15
   H2O + N-Acyl-L-aspartate <-> L-Aspartate + Carboxylic acid  (cytosol)
   Genes: 1599__SBML_DOTGSBML_DOT__peg_._1841

2. aminopeptidase (rxn12637_c), EC 3.4.13.18
   H2O + gly-asp-L <-> Glycine + L-Aspartate  (cytosol)
   Genes: 1599__SBML_DOTGSBML_DOT__peg_._1586

3. Gly-Phe aminopeptidase (rxn12846_c), EC 3.4.11.2
   H2O + Gly-Phe <-> Glycine + L-Phenylalanine  (cytosol)
   Genes: 1599__SBML_DOTGSBML_DOT__peg_._1586

4. aminopeptidase (rxn12641_c), EC 3.4.13.18
   H2O + L-alanylglycine <-> Glycine + L-Alanine  (cytosol)
   Genes: 1599__SBML_DOTGSBML_DOT__peg_._1586

5. Gly-Try aminopeptidase (rxn12847_c), EC 3.4.11.2
   H2O + Gly-Tyr <-> Glycine + L-Tyrosine  (cytosol)
   Genes: 1599__SBML_DOTGSBML_DOT__peg_._1586

6. aminopeptidase (rxn12646_c), EC 3.4.13.18
   H2O + Gly-Gln <-> Glycine + L-Glutamine  (cytosol)
   Genes: 1599__SBML_DOTGSBML_DOT__peg_._1586

7. Gly-Cys aminopeptidase (rxn12844_c), EC 3.4.11.2
   H2O + Gly-Cys <-> Glycine + L-Cysteine  (cytosol)
   Genes: 1599__SBML_DOTGSBML_DOT__peg_._1586

8. methionyl aminopeptidase (rxn12634_c)
   H2O + gly-glu-L <-> L-Glutamate + Glycine  (cytosol)
   Genes: 1599__SBML_DOTGSBML_DOT__peg_._1586

9. 10-Formyltetrahydrofolate:L-glutamate ligase (ADP-forming) (rxn01210_c), EC 6.3.2.12, 6.3.2.17
   ATP + L-Glutamate + 10-Formyltetrahydrofolate -> ADP + Phosphate + H+ + 10-Formyl-THF-L-glutamate  (cytosol)
   Genes: (1599__SBML_DOTGSBML_DOT__peg_._1147 or 1599__SBML_DOTGSBML_DOT__peg_._901) and (1599__SBML_DOTGSBML_DOT__peg_._1147 or 1599__SBML_DOTGSBML_DOT__peg_._901)

10. methionyl aminopeptidase (rxn12640_c)
   H2O + ala-L-glu-L <-> L-Glutamate + L-Alanine  (cytosol)
   Genes: 1599__SBML_DOTGSBML_DOT__peg_._1586

11. 4-Hydroxy-L-glutamate:2-oxoglutarate aminotransferase (rxn02339_c), EC 2.6.1.23
   2-Oxoglutarate + 4-Hydroxy-L-glutamate <-> L-Glutamate + 4-Hydroxy-2-oxoglutarate  (cytosol)
   Genes: 1599__SBML_DOTGSBML_DOT__peg_._392

12. ATP:L-glutamate 1-phosphotransferase (rxn00181_c), EC 2.7.2.13
   ATP + L-Glutamate + H+ <-> ADP + L-Glutamyl 1-phosphate  (cytosol)
   Genes: 1599__SBML_DOTGSBML_DOT__peg_._653

13. GramPositiveBiomass auto biomass (bio1)
   41.2914 ATP + 0.00793966 NAD + 0.00793966 NADP + 0.00793966 CoA + 0.00793966 FAD + 0.00793966 Pyridoxal phosphate + 0.00793966 S-Adenosyl-L-methionine + 0.261005 L-Glutamate + 0.00793966 Heme + 0.00793966 Mn2+ + 0.409331 Glycine + 0.00793966 Zn2+ + 0.267561 L-Alanine + 0.0424026 GTP + 0.323695 L-Lysine + 0.148326 L-Aspartate + 0.00793966 GSH + 0.00793966 Sulfate + 0.193398 L-Arginine + 0.0261242 CTP + 0.261005 L-Glutamine + 0.216753 L-Serine + 0.00793966 TPP + 0.00793966 Cu2+ + 0.113498 L-Methionine + 0.0282247 UTP + 0.00793966 Ca2+ + 0.0544956 L-Tryptophan + 0.176189 L-Phenylalanine + 41.257 H+ + 0.11104 L-Tyrosine + 0.056954 L-Cysteine + 0.00793966 Tetrahydrofolate + 0.00793966 Cl- + 0.34746 L-Leucine + 0.0157842 dATP + 0.00793966 Putrescine + 0.0819482 L-Histidine + 0.161028 L-Proline + 0.148326 L-Asparagine + 0.00793966 Co2+ + 0.307716 L-Valine + 0.186842 L-Threonine + 0.00793966 Calomide + 0.00793966 10-Formyltetrahydrofolate + 0.00793966 K+ + 0.00793966 Riboflavin + 0.0110916 dGTP + 0.00793966 Mg + 0.00793966 Spermidine + 0.270429 L-Isoleucine + 0.00793966 5-Methyltetrahydrofolate + 0.0110916 dCTP + 0.0157842 TTP + 0.00793966 Siroheme + 0.00180606 Bactoprenyl diphosphate + 0.00793966 Fe2+ + 0.00793966 fe3 + 0.00180606 tcam + 0.00793966 ACP + 0.00793966 2-Demethylmenaquinone 8 + 0.00793966 Menaquinone 8 + 0.00858713 phosphatidylethanolamine dioctadecanoyl + 0.00858713 Phosphatidylglycerol dioctadecanoyl + 0.00793966 Ubiquinone-8 + 0.00180606 Peptidoglycan polymer (n subunits) + 0.00180606 glycerol teichoic acid (n=45), linked, unsubstituted + 0.00180606 glycerol teichoic acid (n=45), linked, D-ala substituted + 0.00180606 glycerol teichoic acid (n=45), linked, glucose substituted + 0.00858713 Diisoheptadecanoylphosphatidylethanolamine + 0.00858713 Dianteisoheptadecanoylphosphatidylethanolamine + 0.00858713 Diisoheptadecanoylphosphatidylglycerol + 0.00858713 Dianteisoheptadecanoylphosphatidylglycerol + 0.00180606 Stearoyllipoteichoic acid (n=24), linked, unsubstituted + 0.00180606 Isoheptadecanoyllipoteichoic acid (n=24), linked, unsubstituted + 0.00180606 Anteisoheptadecanoyllipoteichoic acid (n=24), linked, unsubstituted + 0.00180606 Stearoyllipoteichoic acid (n=24), linked, glucose substituted + 0.00180606 Isoheptadecanoyllipoteichoic acid (n=24), linked, glucose substituted + 0.00180606 Anteisoheptadecanoyllipoteichoic acid (n=24), linked, glucose substituted + 0.00180606 Stearoyllipoteichoic acid (n=24), linked, N-acetyl-D-glucosamine + 0.00180606 Isoheptadecanoyllipoteichoic acid (n=24), linked, N-acetyl-D-glucosamine + 0.00180606 Anteisoheptadecanoyllipoteichoic acid (n=24), linked, N-acetyl-D-glucosamine + 0.00180606 Stearoyllipoteichoic acid (n=24), linked, D-alanine substituted + 0.00180606 Isoheptadecanoyllipoteichoic acid (n=24), linked, D-alanine substituted + 0.00180606 Anteisoheptadecanoyllipoteichoic acid (n=24), linked, D-alanine substituted + 0.00858713 Stearoylcardiolipin (B. subtilis) + 0.00858713 Isoheptadecanoylcardiolipin (B. subtilis) + 0.00858713 Anteisoheptadecanoylcardiolipin (B. subtilis) + Protein biosynthesis + DNA replication + RNA transcription -> 45.354 H2O + 41.257 ADP + 41.2491 Phosphate + 0.184898 PPi + 0.00793966 Dimethylbenzimidazole + 0.00793966 Cobinamide + Biomass + 0.00793966 apo-ACP + 0.00722423 Peptidoglycan polymer (n-1 subunits)  (cytosol)

14. Peptidoglycan subunit synthesis (rxn10199_c)
   Undecaprenyl-diphospho-N-acetylmuramoyl--N-acetylglucosamine-L-ala-D-glu-meso-2-6-diaminopimeloyl-D-ala-D-ala + Peptidoglycan polymer (n-1 subunits) <-> Bactoprenyl diphosphate + Peptidoglycan polymer (n subunits)  (cytosol)
   Genes: 1599__SBML_DOTGSBML_DOT__peg_._436 or 1599__SBML_DOTGSBML_DOT__peg_._670 or 1599__SBML_DOTGSBML_DOT__peg_._968

15. Teichoic acid (glucose substituted) export (rxn10195_c), EC 3.6.3.40
   Prenol-45n teichoic acid-glucose substituted + Peptidoglycan polymer (n-1 subunits) -> H+ + Undecaprenylphosphate + glycerol teichoic acid (n=45), linked, glucose substituted  (cytosol)

16. Teichoic acid (D-alanine substituted) export (rxn10196_c), EC 3.6.3.40
   Prenol-45n teichoic acid-alanine substituted + Peptidoglycan polymer (n-1 subunits) -> H+ + Undecaprenylphosphate + glycerol teichoic acid (n=45), linked, D-ala substituted  (cytosol)

17. Teichoic acid (unsubstituted) export (rxn10194_c), EC 3.6.3.40
   Prenol-45n teichoic acid + Peptidoglycan polymer (n-1 subunits) -> H+ + Undecaprenylphosphate + glycerol teichoic acid (n=45), linked, unsubstituted  (cytosol)

18. methionyl aminopeptidase (rxn12644_c)
   H2O + ala-L-Thr-L <-> L-Alanine + L-Threonine  (cytosol)
   Genes: 1599__SBML_DOTGSBML_DOT__peg_._1586

19. aminopeptidase (rxn12639_c), EC 3.4.13.18
   H2O + Ala-Gln <-> L-Alanine + L-Glutamine  (cytosol)
   Genes: 1599__SBML_DOTGSBML_DOT__peg_._1586

20. aminopeptidase (rxn12633_c), EC 3.4.13.18
   H2O + ala-L-asp-L <-> L-Alanine + L-Aspartate  (cytosol)
   Genes: 1599__SBML_DOTGSBML_DOT__peg_._1586

21. aminopeptidase (rxn12642_c), EC 3.4.13.18
   H2O + Ala-His <-> L-Alanine + L-Histidine  (cytosol)
   Genes: 1599__SBML_DOTGSBML_DOT__peg_._1586

22. methionyl aminopeptidase (rxn12636_c)
   H2O + H+ + met-L-ala-L <-> L-Alanine + L-Methionine  (cytosol)
   Genes: 1599__SBML_DOTGSBML_DOT__peg_._1586

23. aminopeptidase (rxn12635_c), EC 3.4.13.18
   H2O + Gly-Met <-> Glycine + L-Methionine  (cytosol)
   Genes: 1599__SBML_DOTGSBML_DOT__peg_._1586

24. Gly-Leu aminopeptidase (rxn12845_c), EC 3.4.11.2
   H2O + Gly-Leu <-> Glycine + L-Leucine  (cytosol)
   Genes: 1599__SBML_DOTGSBML_DOT__peg_._1586

25. Glycodeoxycholate amidohydrolase (rxn03094_c), EC 3.5.1.24
   H2O + Glycodeoxycholate <-> Glycine + Deoxycholate  (cytosol)
   Genes: 1599__SBML_DOTGSBML_DOT__peg_._913

26. methionyl aminopeptidase (rxn12645_c)
   H2O + gly-asn-L <-> Glycine + L-Asparagine  (cytosol)
   Genes: 1599__SBML_DOTGSBML_DOT__peg_._1586

27. Taurodeoxycholate amidohydrolase (rxn03095_c), EC 3.5.1.24
   H2O + Taurodeoxycholate <-> Taurine + Deoxycholate  (cytosol)
   Genes: 1599__SBML_DOTGSBML_DOT__peg_._913

28. thiazole phosphate synthesis (rxn09310_c)
   ATP + L-Tyrosine + L-Cysteine + 1-deoxy-D-xylulose5-phosphate -> H2O + CO2 + PPi + AMP + L-Alanine + 2 H+ + 4-Methyl-5--2-phosphoethyl-thiazole + 4-Hydroxy-benzylalcohol  (cytosol)
   Genes: 1599__SBML_DOTGSBML_DOT__peg_._846

29. O-Acylcarnitine acylhydrolase (rxn06062_c), EC 3.1.1.28
   H2O + O-Acylcarnitine <-> Carboxylic acid + H+ + Carnitine  (cytosol)
   Genes: 1599__SBML_DOTGSBML_DOT__peg_._490

30. Acyl-CoA hydrolase (rxn05824_c), EC 3.1.2.18, 3.1.2.19, 3.1.2.20
   H2O + Acyl-CoA <-> CoA + Carboxylic acid + 2 H+  (cytosol)
   Genes: 1599__SBML_DOTGSBML_DOT__peg_._693

31. palmitoyl-lipoteichoic acid synthesis (n=24), linked, glucose substituted (rxn10298_c), EC 2.4.1.52
   24 UDP-glucose + Palmitoyllipoteichoic acid (n=24), linked, unsubstituted <-> 24 UDP + Palmitoyllipoteichoic acid (n=24), linked, glucose substituted  (cytosol)
   Genes: 1599__SBML_DOTGSBML_DOT__peg_._1644

32. [Acyl-carrier-protein] acetyltransferase (rxn05457_c)
   CoA + Myristoyl-ACP <-> Myristoyl-CoA + ACP  (cytosol)
   Genes: 1599__SBML_DOTGSBML_DOT__peg_._869

33. stearyl-ACP:[acyl-carrier-protein] transferase (rxn05459_c), EC 2.3.1.3
   CoA + H+ + Octodecanoyl-ACP <-> strcoa + ACP  (cytosol)
   Genes: 1599__SBML_DOTGSBML_DOT__peg_._869

34. 13-methyl-tetra-decanoyl-ACP:[acyl-carrier-protein] transferase (rxn05453_c), EC 2.3.1.0
   CoA + 2 H+ + 13-methyl-tetra-decanoyl-ACP <-> fa3coa + ACP  (cytosol)
   Genes: 1599__SBML_DOTGSBML_DOT__peg_._869

35. 2-methylbutanoyl-CoA:[acyl-carrier-protein] transferase (rxn05358_c), EC 2.3.1.0
   2-Methylbutyryl-CoA + ACP <-> CoA + H+ + 2-methylbutyryl-ACP  (cytosol)
   Genes: 1599__SBML_DOTGSBML_DOT__peg_._869

36. 4-methyl-3-oxo-hexanoyl-ACP:malonyl-[acyl-carrier-protein] C-acyltransferase (decarboxylating) (rxn05359_c), EC 2.3.1.0
   Malonyl-acyl-carrierprotein- + 2-methylbutyryl-ACP -> CO2 + ACP + 4-methyl-3-oxo-hexanoyl-ACP  (cytosol)
   Genes: 1599__SBML_DOTGSBML_DOT__peg_._867 and 1599__SBML_DOTGSBML_DOT__peg_._871

37. 2-methylpropionyl-CoA:[acyl-carrier-protein] transferase (rxn05408_c), EC 2.3.1.0
   Isobutyryl-CoA + ACP <-> CoA + H+ + isobutyryl-ACP  (cytosol)
   Genes: 1599__SBML_DOTGSBML_DOT__peg_._869

38. 2-methylpropionyl-ACP:malonyl-[acyl-carrier-protein] C-acyltransferase (decarboxylating) (rxn05409_c), EC 2.3.1.0
   Malonyl-acyl-carrierprotein- + isobutyryl-ACP -> CO2 + ACP + 4-methyl-3-oxo-pentanoyl-ACP  (cytosol)
   Genes: 1599__SBML_DOTGSBML_DOT__peg_._867 and 1599__SBML_DOTGSBML_DOT__peg_._871

39. 14-methyl-hexa-decanoyl-ACP:[acyl-carrier-protein] transferase (rxn05452_c), EC 2.3.1.0
   CoA + 2 H+ + 14-methyl-hexa-decanoyl-ACP <-> fa12coa + ACP  (cytosol)
   Genes: 1599__SBML_DOTGSBML_DOT__peg_._869

40. anteisoheptadecanoyl-1-acylglycerol-3-phosphate O-acyltransferase (rxn10215_c), EC 2.3.1.51
   fa12coa + 1-anteisoheptadecanoyl-sn-glycerol 3-phosphate -> CoA + H+ + 1,2-dianteisoheptadecanoyl-sn-glycerol 3-phosphate  (cytosol)

41. anteisoheptadecanoyl-phosphatidate cytidylyltransferase (rxn10221_c), EC 2.7.7.41
   CTP + 1,2-dianteisoheptadecanoyl-sn-glycerol 3-phosphate <-> PPi + H+ + CDP-1,2-dianteisoheptadecanoylglycerol  (cytosol)
   Genes: 1599__SBML_DOTGSBML_DOT__peg_._1318

42. anteisoheptadecanoyl-CDPdiacylglycerol:sn-glycerol-3-phosphate 3-phosphatidyltransferase (rxn10260_c), EC 2.7.8.5
   Glycerol-3-phosphate + CDP-1,2-dianteisoheptadecanoylglycerol <-> CMP + Dianteisoheptadecanoylphosphatidylglycerophosphate  (cytosol)
   Genes: 1599__SBML_DOTGSBML_DOT__peg_._504

43. anteisoheptadecanoyl-Phosphatidylglycerophosphate phosphohydrolase (rxn10266_c), EC 3.1.3.27
   H2O + Dianteisoheptadecanoylphosphatidylglycerophosphate -> Phosphate + H+ + Dianteisoheptadecanoylphosphatidylglycerol  (cytosol)

44. anteisoheptadecanoyl-cardiolipin synthase (rxn10338_c)
   2 Dianteisoheptadecanoylphosphatidylglycerol -> Glycerol + Anteisoheptadecanoylcardiolipin (B. subtilis)  (cytosol)

45. Glycerophosphodiester phosphodiesterase (Glycerophosphoglycerol) (rxn08669_c), EC 3.1.4.46
   H2O + Glycerophosphoglycerol <-> H+ + Glycerol-3-phosphate + Glycerol  (cytosol)
   Genes: 1599__SBML_DOTGSBML_DOT__peg_._263 or 1599__SBML_DOTGSBML_DOT__peg_._445 or 1599__SBML_DOTGSBML_DOT__peg_._600

46. isopentadecanoyl-CDPdiacylglycerol:sn-glycerol-3-phosphate 3-phosphatidyltransferase (rxn10262_c), EC 2.7.8.5
   Glycerol-3-phosphate + CDP-1,2-diisopentadecanoylglycerol <-> CMP + Diisopentadecanoylphosphatidylglycerophosphate  (cytosol)
   Genes: 1599__SBML_DOTGSBML_DOT__peg_._504

47. anteisopentadecanoyl-CDPdiacylglycerol:sn-glycerol-3-phosphate 3-phosphatidyltransferase (rxn10263_c), EC 2.7.8.5
   Glycerol-3-phosphate + CDP-1,2-dianteisopentadecanoylglycerol <-> CMP + Dianteisopentadecanoylphosphatidylglycerophosphate  (cytosol)
   Genes: 1599__SBML_DOTGSBML_DOT__peg_._504

48. Phosphatidylglycerol synthase (n-C16:0) (rxn09111_c), EC 2.7.8.5
   Glycerol-3-phosphate + CDP-1,2-dihexadecanoylglycerol <-> CMP + Phosphatidylglycerophosphate dihexadecanoyl  (cytosol)
   Genes: 1599__SBML_DOTGSBML_DOT__peg_._504

49. Phosphatidylglycerol synthase (n-C18:1) (rxn09114_c), EC 2.7.8.5
   Glycerol-3-phosphate + CDP-1,2-dioctadec-11-enoylglycerol <-> CMP + Phosphatidylglycerophosphate dioctadec-11-enoyl  (cytosol)
   Genes: 1599__SBML_DOTGSBML_DOT__peg_._504

50. isohexadecanoyl-CDPdiacylglycerol:sn-glycerol-3-phosphate 3-phosphatidyltransferase (rxn10264_c), EC 2.7.8.5
   Glycerol-3-phosphate + CDP-1,2-diisohexadecanoylglycerol <-> CMP + Diisohexadecanoylphosphatidylglycerophosphate  (cytosol)
   Genes: 1599__SBML_DOTGSBML_DOT__peg_._504

51. glycerol-3-phosphate dehydrogenase (menaquinone-8) (rxn08557_c), EC 1.1.99.5
   Glycerol-3-phosphate + Menaquinone 8 -> Glycerone-phosphate + Menaquinol 8  (cytosol)
   Genes: 1599__SBML_DOTGSBML_DOT__peg_._699

52. Phosphatidylglycerol synthase (n-C18:0) (rxn09113_c), EC 2.7.8.5
   Glycerol-3-phosphate + CDP-1,2-dioctadecanoylglycerol <-> CMP + Phosphatidylglycerophosphate dioctadecanoyl  (cytosol)
   Genes: 1599__SBML_DOTGSBML_DOT__peg_._504

53. Phosphatidylglycerol synthase (n-C14:1) (rxn09110_c), EC 2.7.8.5
   Glycerol-3-phosphate + CDP-1,2-ditetradec-7-enoylglycerol <-> CMP + Phosphatidylglycerophosphate ditetradec-7-enoyl  (cytosol)
   Genes: 1599__SBML_DOTGSBML_DOT__peg_._504

54. Phosphatidylglycerol synthase (n-C14:0) (rxn09109_c), EC 2.7.8.5
   Glycerol-3-phosphate + CDP-1,2-ditetradecanoylglycerol <-> CMP + Phosphatidylglycerophosphate ditetradecanoyl  (cytosol)
   Genes: 1599__SBML_DOTGSBML_DOT__peg_._504

55. isoheptadecanoyl-CDPdiacylglycerol:sn-glycerol-3-phosphate 3-phosphatidyltransferase (rxn10259_c), EC 2.7.8.5
   Glycerol-3-phosphate + CDP-1,2-diisoheptadecanoylglycerol <-> CMP + Diisoheptadecanoylphosphatidylglycerophosphate  (cytosol)
   Genes: 1599__SBML_DOTGSBML_DOT__peg_._504

56. isoheptadecanoyl-Phosphatidylglycerophosphate phosphohydrolase (rxn10265_c), EC 3.1.3.27
   H2O + Diisoheptadecanoylphosphatidylglycerophosphate -> Phosphate + H+ + Diisoheptadecanoylphosphatidylglycerol  (cytosol)

57. isoheptadecanoyl-cardiolipin synthase (rxn10337_c)
   2 Diisoheptadecanoylphosphatidylglycerol -> Glycerol + Isoheptadecanoylcardiolipin (B. subtilis)  (cytosol)

58. isotetradecanoyl-CDPdiacylglycerol:sn-glycerol-3-phosphate 3-phosphatidyltransferase (rxn10261_c), EC 2.7.8.5
   Glycerol-3-phosphate + CDP-1,2-diisotetradecanoylglycerol <-> CMP + Diisotetradecanoylphosphatidylglycerophosphate  (cytosol)
   Genes: 1599__SBML_DOTGSBML_DOT__peg_._504

59. Phosphatidylglycerol synthase (n-C12:0) (rxn09108_c), EC 2.7.8.5
   Glycerol-3-phosphate + CDP-1,2-didodecanoylglycerol <-> CMP + Phosphatidylglycerophosphate didodecanoyl  (cytosol)
   Genes: 1599__SBML_DOTGSBML_DOT__peg_._504

60. Phosphatidylglycerol synthase (n-C16:1) (rxn09112_c), EC 2.7.8.5
   Glycerol-3-phosphate + CDP-1,2-dihexadec-9-enoylglycerol <-> CMP + Phosphatidylglycerophosphate dihexadec-9-enoyl  (cytosol)
   Genes: 1599__SBML_DOTGSBML_DOT__peg_._504

61. anteisoheptadecanoyl-glycerol-3-phosphate O-acyltransferase (rxn10206_c), EC 2.3.1.15
   Glycerol-3-phosphate + fa12coa -> CoA + 1-anteisoheptadecanoyl-sn-glycerol 3-phosphate  (cytosol)

62. isoheptadecanoyl-glycerol-3-phosphate O-acyltransferase (rxn10205_c), EC 2.3.1.15
   Glycerol-3-phosphate + fa11coa -> CoA + 1-isoheptadecanoyl-sn-glycerol 3-phosphate  (cytosol)

63. isoheptadecanoyl-1-acylglycerol-3-phosphate O-acyltransferase (rxn10214_c), EC 2.3.1.51
   fa11coa + 1-isoheptadecanoyl-sn-glycerol 3-phosphate -> CoA + H+ + 1,2-diisoheptadecanoyl-sn-glycerol 3-phosphate  (cytosol)

64. isoheptadecanoyl-phosphatidate cytidylyltransferase (rxn10220_c), EC 2.7.7.41
   CTP + 1,2-diisoheptadecanoyl-sn-glycerol 3-phosphate <-> PPi + H+ + CDP-1,2-diisoheptadecanoylglycerol  (cytosol)
   Genes: 1599__SBML_DOTGSBML_DOT__peg_._1318

65. isoheptadecanoyl-CDPdiacylglycerol-serine O-phosphatidyltransferase (rxn10226_c), EC 2.7.8.8
   L-Serine + CDP-1,2-diisoheptadecanoylglycerol -> CMP + 2 H+ + Diisoheptadecanoylphosphatidylserine  (cytosol)

66. isoheptadecanoyl-phosphatidylserine decarboxylase (rxn10232_c), EC 4.1.1.65
   2 H+ + Diisoheptadecanoylphosphatidylserine -> CO2 + Diisoheptadecanoylphosphatidylethanolamine  (cytosol)

67. isoheptadecanoyl-Diacylglycerol kinase (rxn10253_c), EC 2.7.1.107
   ADP + 1,2-diisoheptadecanoyl-sn-glycerol 3-phosphate -> ATP + 1,2-Diisoheptadecanoyl-sn-glycerol  (cytosol)

68. isoheptadecanoyl-UDP-glucosyltransferase (monoglucosyl) (rxn10283_c)
   UDP-glucose + 1,2-Diisoheptadecanoyl-sn-glycerol -> UDP + Monoglucosyl-1,2 diisoheptadecanoylglycerol  (cytosol)

69. isoheptadecanoyl-UDP-glucosyltransferase (diglucosyl) (rxn10274_c)
   UDP-glucose + Monoglucosyl-1,2 diisoheptadecanoylglycerol -> UDP + Diglucosyl-1,2 diisoheptadecanoylglycerol  (cytosol)

70. isoheptadecanoyl-lipoteichoic acid synthesis (n=24), linked, unsubstituted (rxn10292_c), EC 2.7.8.12
   24 CDPglycerol + Diglucosyl-1,2 diisoheptadecanoylglycerol -> 24 CMP + 24 H+ + Isoheptadecanoyllipoteichoic acid (n=24), linked, unsubstituted  (cytosol)

71. isoheptadecanoyl-lipoteichoic acid synthesis (n=24), linked, glucose substituted (rxn10301_c), EC 2.4.1.52
   24 UDP-glucose + Isoheptadecanoyllipoteichoic acid (n=24), linked, unsubstituted <-> 24 UDP + Isoheptadecanoyllipoteichoic acid (n=24), linked, glucose substituted  (cytosol)
   Genes: 1599__SBML_DOTGSBML_DOT__peg_._1644

72. isoheptadecanoyl-lipoteichoic acid synthesis (n=24), unlinked, D-alanine substituted (rxn10319_c)
   24 ATP + 24 D-Alanine + Isoheptadecanoyllipoteichoic acid (n=24), linked, unsubstituted -> 24 PPi + 24 AMP + 48 H+ + Isoheptadecanoyllipoteichoic acid (n=24), linked, D-alanine substituted  (cytosol)
   Genes: 1599__SBML_DOTGSBML_DOT__peg_._419

73. isoheptadecanoyl-lipoteichoic acid synthesis (n=24), linked, N-acetylglucosamine substituted (rxn10310_c), EC 2.7.8.-
   24 UDP-N-acetylglucosamine + Isoheptadecanoyllipoteichoic acid (n=24), linked, unsubstituted -> 24 UDP + Isoheptadecanoyllipoteichoic acid (n=24), linked, N-acetyl-D-glucosamine  (cytosol)

74. Lysophospholipase L1 (2-acylglycerophosphotidate, n-C18:0) (periplasm) (rxn08801_c), EC 3.1.1.5
   H+ + Glycerol-3-phosphate + ocdca -> H2O + 1-octadecanoyl-sn-glycerol 3-phosphate  (cytosol)

75. Phospholipase A2 (phosphatidate, n-C18:0) (periplasm) (rxn09149_c), EC 3.1.1.4
   2 H+ + ocdca + 1-octadecanoyl-sn-glycerol 3-phosphate -> H2O + 1,2-dioctadecanoyl-sn-glycerol 3-phosphate  (cytosol)

76. CDP-diacylglycerol synthetase (n-C18:0) (rxn08311_c), EC 2.7.7.41
   CTP + 1,2-dioctadecanoyl-sn-glycerol 3-phosphate <-> PPi + H+ + CDP-1,2-dioctadecanoylglycerol  (cytosol)
   Genes: 1599__SBML_DOTGSBML_DOT__peg_._1318

77. diacylglycerol kinase (n-C18:0) (rxn08299_c), EC 2.7.1.107
   ADP + 1,2-dioctadecanoyl-sn-glycerol 3-phosphate -> ATP + 1,2-Diacyl-sn-glycerol dioctadecanoyl  (cytosol)

78. stearoyl-UDP-glucosyltransferase (monoglucosyl) (rxn10282_c)
   UDP-glucose + 1,2-Diacyl-sn-glycerol dioctadecanoyl -> UDP + Monoglucosyl-1,2 distearoylglycerol  (cytosol)

79. stearoyl-UDP-glucosyltransferase (diglucosyl) (rxn10273_c)
   UDP-glucose + Monoglucosyl-1,2 distearoylglycerol -> UDP + Diglucosyl-1,2 distearoylglycerol  (cytosol)

80. stearoyl-lipoteichoic acid synthesis (n=24), linked, unsubstituted (rxn10291_c), EC 2.7.8.12
   24 CDPglycerol + Diglucosyl-1,2 distearoylglycerol -> 24 CMP + 24 H+ + Stearoyllipoteichoic acid (n=24), linked, unsubstituted  (cytosol)

81. stearoyl-lipoteichoic acid synthesis (n=24), linked, glucose substituted (rxn10300_c), EC 2.4.1.52
   24 UDP-glucose + Stearoyllipoteichoic acid (n=24), linked, unsubstituted <-> 24 UDP + Stearoyllipoteichoic acid (n=24), linked, glucose substituted  (cytosol)
   Genes: 1599__SBML_DOTGSBML_DOT__peg_._1644

82. stearoyl-lipoteichoic acid synthesis (n=24), unlinked, D-alanine substituted (rxn10318_c)
   24 ATP + 24 D-Alanine + Stearoyllipoteichoic acid (n=24), linked, unsubstituted -> 24 PPi + 24 AMP + 48 H+ + Stearoyllipoteichoic acid (n=24), linked, D-alanine substituted  (cytosol)
   Genes: 1599__SBML_DOTGSBML_DOT__peg_._419

83. stearoyl-lipoteichoic acid synthesis (n=24), linked, N-acetylglucosamine substituted (rxn10309_c), EC 2.7.8.-
   24 UDP-N-acetylglucosamine + Stearoyllipoteichoic acid (n=24), linked, unsubstituted -> 24 UDP + Stearoyllipoteichoic acid (n=24), linked, N-acetyl-D-glucosamine  (cytosol)

84. anteisoheptadecanoyl-CDPdiacylglycerol-serine O-phosphatidyltransferase (rxn10227_c), EC 2.7.8.8
   L-Serine + CDP-1,2-dianteisoheptadecanoylglycerol -> CMP + 2 H+ + Dianteisoheptadecanoylphosphatidylserine  (cytosol)

85. anteisoheptadecanoyl-phosphatidylserine decarboxylase (rxn10233_c), EC 4.1.1.65
   2 H+ + Dianteisoheptadecanoylphosphatidylserine -> CO2 + Dianteisoheptadecanoylphosphatidylethanolamine  (cytosol)

86. anteisoheptadecanoyl-phosphatidic acid phosphatase (rxn10239_c), EC 3.1.3.4
   H2O + 1,2-dianteisoheptadecanoyl-sn-glycerol 3-phosphate -> Phosphate + H+ + 1,2-Dianteisoheptadecanoyl-sn-glycerol  (cytosol)

87. anteisoheptadecanoyl-UDP-glucosyltransferase (monoglucosyl) (rxn10284_c)
   UDP-glucose + 1,2-Dianteisoheptadecanoyl-sn-glycerol -> UDP + Monoglucosyl-1,2 dianteisoheptadecanoylglycerol  (cytosol)

88. anteisoheptadecanoyl-UDP-glucosyltransferase (diglucosyl) (rxn10275_c)
   UDP-glucose + Monoglucosyl-1,2 dianteisoheptadecanoylglycerol -> UDP + Diglucosyl-1,2 dianteisoheptadecanoylglycerol  (cytosol)

89. anteisoheptadecanoyl-lipoteichoic acid synthesis (n=24), linked, unsubstituted (rxn10293_c), EC 2.7.8.12
   24 CDPglycerol + Diglucosyl-1,2 dianteisoheptadecanoylglycerol -> 24 CMP + 24 H+ + Anteisoheptadecanoyllipoteichoic acid (n=24), linked, unsubstituted  (cytosol)

90. anteisoheptadecanoyl-lipoteichoic acid synthesis (n=24), linked, glucose substituted (rxn10302_c), EC 2.4.1.52
   24 UDP-glucose + Anteisoheptadecanoyllipoteichoic acid (n=24), linked, unsubstituted <-> 24 UDP + Anteisoheptadecanoyllipoteichoic acid (n=24), linked, glucose substituted  (cytosol)
   Genes: 1599__SBML_DOTGSBML_DOT__peg_._1644

91. anteisoheptadecanoyl-lipoteichoic acid synthesis (n=24), unlinked, D-alanine substituted (rxn10320_c)
   24 ATP + 24 D-Alanine + Anteisoheptadecanoyllipoteichoic acid (n=24), linked, unsubstituted -> 24 PPi + 24 AMP + 48 H+ + Anteisoheptadecanoyllipoteichoic acid (n=24), linked, D-alanine substituted  (cytosol)
   Genes: 1599__SBML_DOTGSBML_DOT__peg_._419

92. anteisoheptadecanoyl-lipoteichoic acid synthesis (n=24), linked, N-acetylglucosamine substituted (rxn10311_c), EC 2.7.8.-
   24 UDP-N-acetylglucosamine + Anteisoheptadecanoyllipoteichoic acid (n=24), linked, unsubstituted -> 24 UDP + Anteisoheptadecanoyllipoteichoic acid (n=24), linked, N-acetyl-D-glucosamine  (cytosol)

93. 12-methyl-tetra-decanoyl-ACP:[acyl-carrier-protein] transferase (rxn05451_c), EC 2.3.1.0
   CoA + 2 H+ + 12-methyl-tetra-decanoyl-ACP <-> fa4coa + ACP  (cytosol)
   Genes: 1599__SBML_DOTGSBML_DOT__peg_._869

94. 12-methyl-tridecanoyl-ACP:[acyl-carrier-protein] transferase (rxn05455_c), EC 2.3.1.0
   CoA + 2 H+ + 12-methyl-tridecanoyl-ACP <-> fa1coa + ACP  (cytosol)
   Genes: 1599__SBML_DOTGSBML_DOT__peg_._869

95. 15-methyl-hexa-decanoyl-ACP:[acyl-carrier-protein] transferase (rxn05454_c), EC 2.3.1.0
   CoA + 2 H+ + 15-methyl-hexa-decanoyl-ACP <-> fa11coa + ACP  (cytosol)
   Genes: 1599__SBML_DOTGSBML_DOT__peg_._869

96. 14-methyl-pentadecanoyl-ACP:[acyl-carrier-protein] transferase (rxn05456_c), EC 2.3.1.0
   CoA + 2 H+ + 14-methyl-pentadecanoyl-ACP <-> fa6coa + ACP  (cytosol)
   Genes: 1599__SBML_DOTGSBML_DOT__peg_._869

97. 3-methylbutanoyl-CoA:[acyl-carrier-protein] transferase (rxn05383_c), EC 2.3.1.0
   Isovaleryl-CoA + ACP <-> CoA + H+ + isovaleryl-ACP  (cytosol)
   Genes: 1599__SBML_DOTGSBML_DOT__peg_._869

98. 3-methylbutanoyl-ACP:malonyl-[acyl-carrier-protein] C-acyltransferase (decarboxylating) (rxn05384_c), EC 2.3.1.0
   Malonyl-acyl-carrierprotein- + isovaleryl-ACP -> CO2 + ACP + 5-methyl-3-oxo-hexanoyl-ACP  (cytosol)
   Genes: 1599__SBML_DOTGSBML_DOT__peg_._867 and 1599__SBML_DOTGSBML_DOT__peg_._871

99. 5-methyl-3-oxo-hexanoyl-ACP:NADP+ oxidoreductase (rxn05385_c), EC 1.1.1.0
   NADPH + H+ + 5-methyl-3-oxo-hexanoyl-ACP -> NADP + 5-methyl-3-hydroxy-hexanoyl-ACP  (cytosol)

100. 5-methyl-3-hydroxy-hexanoyl-ACP hydro-lyase (rxn05386_c), EC 4.2.1.0
   5-methyl-3-hydroxy-hexanoyl-ACP -> H2O + 5-methyl-trans-hex-2-enoyl-ACP  (cytosol)

101. 5-methyl-trans-hex-2-enoyl-ACP:NAD+ oxidoreductase (A-specific) (rxn05439_c), EC 1.3.1.0
   NADH + H+ + 5-methyl-trans-hex-2-enoyl-ACP -> NAD + 5-methyl-hexanoyl-ACP  (cytosol)
   Genes: 1599__SBML_DOTGSBML_DOT__peg_._877

102. 5-methyl-hexanoyl-ACP:malonyl-[acyl-carrier-protein] C-acyltransferase (decarboxylating) (rxn05388_c), EC 2.3.1.0
   Malonyl-acyl-carrierprotein- + 5-methyl-hexanoyl-ACP -> CO2 + ACP + 7-methyl-3-oxo-octanoyl-ACP  (cytosol)
   Genes: 1599__SBML_DOTGSBML_DOT__peg_._867 and 1599__SBML_DOTGSBML_DOT__peg_._871

103. 7-methyl-3-oxo-octanoyl-ACP:NADP+ oxidoreductase (rxn05389_c), EC 1.1.1.0
   NADPH + H+ + 7-methyl-3-oxo-octanoyl-ACP -> NADP + 7-methyl-3-hydroxy-octanoyl-ACP  (cytosol)

104. 7-methyl-3-hydroxy-octanoyl-ACP hydro-lyase (rxn05390_c), EC 4.2.1.0
   7-methyl-3-hydroxy-octanoyl-ACP -> H2O + 7-methyl-trans-oct-2-enoyl-ACP  (cytosol)

105. 7-methyl-trans-oct-2-enoyl-ACP:NAD+ oxidoreductase (A-specific) (rxn05440_c), EC 1.3.1.0
   NADH + H+ + 7-methyl-trans-oct-2-enoyl-ACP -> NAD + 7-methyl-octanoyl-ACP  (cytosol)
   Genes: 1599__SBML_DOTGSBML_DOT__peg_._877

106. 7-methyl-octanoyl-ACP:malonyl-[acyl-carrier-protein] C-acyltransferase (decarboxylating) (rxn05392_c), EC 2.3.1.0
   Malonyl-acyl-carrierprotein- + 7-methyl-octanoyl-ACP -> CO2 + ACP + 9-methyl-3-oxo-decanoyl-ACP  (cytosol)
   Genes: 1599__SBML_DOTGSBML_DOT__peg_._867 and 1599__SBML_DOTGSBML_DOT__peg_._871

107. 9-methyl-3-oxo-decanoyl-ACP:NADP+ oxidoreductase (rxn05393_c), EC 1.1.1.0
   NADPH + H+ + 9-methyl-3-oxo-decanoyl-ACP -> NADP + 9-methyl-3-hydroxy-decanoyl-ACP  (cytosol)

108. 9-methyl-3-hydroxy-decanoyl-ACP hydro-lyase (rxn05394_c), EC 4.2.1.0
   9-methyl-3-hydroxy-decanoyl-ACP -> H2O + 9-methyl-trans-dec-2-enoyl-ACP  (cytosol)

109. 9-methyl-trans-dec-2-enoyl-ACP:NAD+ oxidoreductase (A-specific) (rxn05441_c), EC 1.3.1.0
   NADH + H+ + 9-methyl-trans-dec-2-enoyl-ACP -> NAD + 9-methyl-decanoyl-ACP  (cytosol)
   Genes: 1599__SBML_DOTGSBML_DOT__peg_._877

110. 9-methyl-decanoyl-ACP:malonyl-[acyl-carrier-protein] C-acyltransferase (decarboxylating) (rxn05396_c), EC 2.3.1.0
   Malonyl-acyl-carrierprotein- + 9-methyl-decanoyl-ACP -> CO2 + ACP + 11-methyl-3-oxo-dodecanoyl-ACP  (cytosol)
   Genes: 1599__SBML_DOTGSBML_DOT__peg_._867 and 1599__SBML_DOTGSBML_DOT__peg_._871

111. 11-methyl-3-oxo-dodecanoyl-ACP:NADP+ oxidoreductase (rxn05397_c), EC 1.1.1.0
   NADPH + H+ + 11-methyl-3-oxo-dodecanoyl-ACP -> NADP + 11-methyl-3-hydroxy-dodecanoyl-ACP  (cytosol)

112. 11-methyl-3-hydroxy-dodecanoyl-ACP hydro-lyase (rxn05398_c), EC 4.2.1.0
   11-methyl-3-hydroxy-dodecanoyl-ACP -> H2O + 11-methyl-trans-dodec-2-enoyl-ACP  (cytosol)

113. 11-methyl-trans-dodec-2-enoyl-ACP:NAD+ oxidoreductase (A-specific) (rxn05442_c), EC 1.3.1.0
   NADH + H+ + 11-methyl-trans-dodec-2-enoyl-ACP -> NAD + 11-methyl-dodecanoyl-ACP  (cytosol)
   Genes: 1599__SBML_DOTGSBML_DOT__peg_._877

114. 11-methyl-dodecanoyl-ACP:malonyl-[acyl-carrier-protein] C-acyltransferase (decarboxylating) (rxn05400_c), EC 2.3.1.0
   Malonyl-acyl-carrierprotein- + 11-methyl-dodecanoyl-ACP -> CO2 + ACP + 13-methyl-3-oxo-tetra-decanoyl-ACP  (cytosol)
   Genes: 1599__SBML_DOTGSBML_DOT__peg_._867 and 1599__SBML_DOTGSBML_DOT__peg_._871

115. 13-methyl-3-oxo-tetra-decanoyl-ACP:NADP+ oxidoreductase (rxn05401_c), EC 1.1.1.0
   NADPH + H+ + 13-methyl-3-oxo-tetra-decanoyl-ACP -> NADP + 13-methyl-3-hydroxy-tetra-decanoyl-ACP  (cytosol)

116. 13-methyl-3-hydroxy-tetra-decanoyl-ACP hydro-lyase (rxn05402_c), EC 4.2.1.0
   13-methyl-3-hydroxy-tetra-decanoyl-ACP -> H2O + 13-methyl-trans-tetra-dec-2-enoyl-ACP  (cytosol)

117. 13-methyl-trans-tetra-dec-2-enoyl-ACP:NAD+ oxidoreductase (A-specific) (rxn05443_c), EC 1.3.1.0
   NADH + H+ + 13-methyl-trans-tetra-dec-2-enoyl-ACP -> NAD + 13-methyl-tetra-decanoyl-ACP  (cytosol)
   Genes: 1599__SBML_DOTGSBML_DOT__peg_._877

118. 13-methyl-tetra-decanoyl-ACP:malonyl-[acyl-carrier-protein] C-acyltransferase (decarboxylating) (rxn05404_c), EC 2.3.1.0
   Malonyl-acyl-carrierprotein- + 13-methyl-tetra-decanoyl-ACP -> CO2 + ACP + 15-methyl-3-oxo-hexa-decanoyl-ACP  (cytosol)
   Genes: 1599__SBML_DOTGSBML_DOT__peg_._867 and 1599__SBML_DOTGSBML_DOT__peg_._871

119. 15-methyl-3-oxo-hexa-decanoyl-ACP:NADP+ oxidoreductase (rxn05405_c), EC 1.1.1.0
   NADPH + H+ + 15-methyl-3-oxo-hexa-decanoyl-ACP -> NADP + 15-methyl-3-hydroxy-hexa-decanoyl-ACP  (cytosol)

120. 15-methyl-3-hydroxy-hexa-decanoyl-ACP hydro-lyase (rxn05406_c), EC 4.2.1.0
   15-methyl-3-hydroxy-hexa-decanoyl-ACP -> H2O + 15-methyl-trans-hexa-dec-2-enoyl-ACP  (cytosol)

121. 15-methyl-trans-hexa-dec-2-enoyl-ACP:NAD+ oxidoreductase (A-specific) (rxn05444_c), EC 1.3.1.0
   NADH + H+ + 15-methyl-trans-hexa-dec-2-enoyl-ACP -> NAD + 15-methyl-hexa-decanoyl-ACP  (cytosol)
   Genes: 1599__SBML_DOTGSBML_DOT__peg_._877

122. 4-methyl-3-oxo-hexanoyl-ACP:NADP+ oxidoreductase (rxn05360_c), EC 1.1.1.0
   NADPH + H+ + 4-methyl-3-oxo-hexanoyl-ACP -> NADP + 4-methyl-3-hydroxy-hexanoyl-ACP  (cytosol)

123. 4-methyl-3-hydroxy-hexanoyl-ACP hydro-lyase (rxn05361_c), EC 4.2.1.0
   4-methyl-3-hydroxy-hexanoyl-ACP -> H2O + 4-methyl-trans-hex-2-enoyl-ACP  (cytosol)

124. 4-methyl-trans-hex-2-enoyl-ACP:NAD+ oxidoreductase (A-specific) (rxn05433_c), EC 1.3.1.0
   NADH + H+ + 4-methyl-trans-hex-2-enoyl-ACP -> NAD + 4-methyl-hexanoyl-ACP  (cytosol)
   Genes: 1599__SBML_DOTGSBML_DOT__peg_._877

125. 4-methyl-hexanoyl-ACP:malonyl-[acyl-carrier-protein] C-acyltransferase (decarboxylating) (rxn05363_c), EC 2.3.1.0
   Malonyl-acyl-carrierprotein- + 4-methyl-hexanoyl-ACP -> CO2 + ACP + 6-methyl-3-oxo-octanoyl-ACP  (cytosol)
   Genes: 1599__SBML_DOTGSBML_DOT__peg_._867 and 1599__SBML_DOTGSBML_DOT__peg_._871

126. 6-methyl-3-oxo-octanoyl-ACP:NADP+ oxidoreductase (rxn05364_c), EC 1.1.1.0
   NADPH + H+ + 6-methyl-3-oxo-octanoyl-ACP -> NADP + 6-methyl-3-hydroxy-octanoyl-ACP  (cytosol)

127. 6-methyl-3-hydroxy-octanoyl-ACP hydro-lyase (rxn05365_c), EC 4.2.1.0
   6-methyl-3-hydroxy-octanoyl-ACP -> H2O + 6-methyl-trans-oct-2-enoyl-ACP  (cytosol)

128. 6-methyl-trans-oct-2-enoyl-ACP:NAD+ oxidoreductase (A-specific) (rxn05434_c), EC 1.3.1.0
   NADH + H+ + 6-methyl-trans-oct-2-enoyl-ACP -> NAD + 6-methyl-octanoyl-ACP  (cytosol)
   Genes: 1599__SBML_DOTGSBML_DOT__peg_._877

129. 6-methyl-octanoyl-ACP:malonyl-[acyl-carrier-protein] C-acyltransferase (decarboxylating) (rxn05367_c), EC 2.3.1.0
   Malonyl-acyl-carrierprotein- + 6-methyl-octanoyl-ACP -> CO2 + ACP + 8-methyl-3-oxo-decanoyl-ACP  (cytosol)
   Genes: 1599__SBML_DOTGSBML_DOT__peg_._867 and 1599__SBML_DOTGSBML_DOT__peg_._871

130. 8-methyl-3-oxo-decanoyl-ACP:NADP+ oxidoreductase (rxn05368_c), EC 1.1.1.0
   NADPH + H+ + 8-methyl-3-oxo-decanoyl-ACP -> NADP + 8-methyl-3-hydroxy-decanoyl-ACP  (cytosol)

131. 8-methyl-3-hydroxy-decanoyl-ACP hydro-lyase (rxn05369_c), EC 4.2.1.0
   8-methyl-3-hydroxy-decanoyl-ACP -> H2O + 8-methyl-trans-dec-2-enoyl-ACP  (cytosol)

132. 8-methyl-trans-dec-2-enoyl-ACP:NAD+ oxidoreductase (A-specific) (rxn05435_c), EC 1.3.1.0
   NADH + H+ + 8-methyl-trans-dec-2-enoyl-ACP -> NAD + 8-methyl-decanoyl-ACP  (cytosol)
   Genes: 1599__SBML_DOTGSBML_DOT__peg_._877

133. 8-methyl-decanoyl-ACP:malonyl-[acyl-carrier-protein] C-acyltransferase (decarboxylating) (rxn05371_c), EC 2.3.1.0
   Malonyl-acyl-carrierprotein- + 8-methyl-decanoyl-ACP -> CO2 + ACP + 10-methyl-3-oxo-dodecanoyl-ACP  (cytosol)
   Genes: 1599__SBML_DOTGSBML_DOT__peg_._867 and 1599__SBML_DOTGSBML_DOT__peg_._871